# Mycolic acid biosynthesis - Chlamydia psittaci C19/98
KEGG pathway chc00074
Organism: Chlamydia psittaci C19/98 (Prokaryotes > Bacteria > Chlamydiota > Chlamydia)
Derived from the reference map by orthology, which does not show that the pathway is active here.
Class: Metabolism > Lipid metabolism

Mycolic acids are alpha-alkyl, beta-hydroxy long-chain fatty acids, which are essential components of the cell walls of mycobacteria and related bacteria such as Nocardia and Rhodococcus. The structures of mycolic acids are composed of a meromycolic chain and an alpha-branch. Functional groups and carbon chain lengths vary depending on the genus, species and strain levels of bacteria. Corynebacteria also synthesize mycolic acids, called corynomycolic acids, which are shorter and less modified than mycobacterial mycolic acids. In mycobacteria, the biosynthetic pathway starts with de novo synthesis and elongation of fatty acids by FAS I and FAS II, respectively. FAS II products undergo further elongation, desaturation and modification to produce meromycolic acids, while carboxylation of very-long-chain acyl-CoA further elongated by FAS I yields carboxyacyl-CoA (alpha-branch). Mycolic beta-ketoester formed by condensation of the activated meromycolic chain and the carboxylated acyl chain, upon reduction, leads to the mature mycolate, TMM (trehalose monomycolate). Mycolyltransferase (Ag85) then catalyzes the transfer of a mycolate from TMM to the cell wall arabinogalactan and to other TMMs to form mAGP and TDM (trehalose dimycolate), respectively.

Reactions
  Malonyl-CoA + Acyl-carrier protein => Malonyl-[acyl-carrier protein]. Malonyl-CoA + Acyl-carrier protein <=> CoA + Malonyl-[acyl-carrier protein] (R01626, EC 2.3.1.39). Catalysed by [acyl-carrier-protein] S-malonyltransferase: fabD (CPS0C_0535).
  Apo-[acyl-carrier protein] => Acyl-carrier protein. CoA + Apo-[acyl-carrier protein] <=> Adenosine 3',5'-bisphosphate + Acyl-carrier protein (R01625, EC 2.7.8.7). Catalysed by holo-[acyl-carrier protein] synthase: acpS (CPS0C_0517).

Other genes on the map
  acpP (CPS0C_0537): acyl carrier protein [K02078]
